GCA_000165735.1 (dienerlab/2026_strain_course): isopropanol biosynthesis (engineered)
Organism: an organism or community that the file does not name
21 reactions and 1 gene.

reaction | equation | compartment | EC | gene rule | PMID
rxn00598_c0: Succinyl-CoA:acetyl-CoA C-acyltransferase | CoA + 3-Oxoadipyl-CoA → Acetyl-CoA + Succinyl-CoA | cytosol | 2.3.1.16, 2.3.1.9 | GL538208_1_262 | -
rxn00178_c0: Acetyl-CoA:acetyl-CoA C-acetyltransferase | 2 Acetyl-CoA ⇌ CoA + Acetoacetyl-CoA | cytosol | 2.3.1.16, 2.3.1.9 | GL538208_1_262 | -
rxn00676_c0: acetyl-CoA:propanoyl-CoA 2-C-acetyltransferase | Acetyl-CoA + Propionyl-CoA ⇌ CoA + 2-Methylacetoacetyl-CoA | cytosol | 2.3.1.16, 2.3.1.9 | GL538208_1_262 | -
rxn00874_c0: butanoyl-CoA:acetyl-CoA C-butanoyltransferase | Acetyl-CoA + Butyryl-CoA ⇌ CoA + 3-Oxohexanoyl-CoA | cytosol | 2.3.1.16, 2.3.1.9 | GL538208_1_262 | -
rxn02680_c0: Octanoyl-CoA:acetyl-CoA C-acyltransferase | Acetyl-CoA + Octanoyl-CoA ⇌ CoA + 3-Oxodecanoyl-CoA | cytosol | 2.3.1.16, 2.3.1.9 | GL538208_1_262 | -
rxn02804_c0: myristoyl-CoA:acetylCoA C-myristoyltransferase | Acetyl-CoA + Myristoyl-CoA ⇌ CoA + 3-Oxopalmitoyl-CoA | cytosol | 2.3.1.16, 2.3.1.9 | GL538208_1_262 | -
rxn03243_c0: Decanoyl-CoA:acetyl-CoA C-acyltransferase | Acetyl-CoA + Decanoyl-CoA ⇌ CoA + 3-Oxododecanoyl-CoA | cytosol | 2.3.1.16, 2.3.1.9 | GL538208_1_262 | -
rxn03248_c0: Hexanoyl-CoA:acetyl-CoA C-acyltransferase | Acetyl-CoA + Hexanoyl-CoA ⇌ CoA + 3-Oxooctanoyl-CoA | cytosol | 2.3.1.16, 2.3.1.9 | GL538208_1_262 | -
rxn03796_c0: rxn03796 | CoA + Benzoyl acetyl-CoA ⇌ H+ + Acetyl-CoA + Benzoyl-CoA | cytosol | 2.3.1.16, 2.3.1.9 | GL538208_1_262 | -
rxn05831_c0: Acyl-CoA:acetyl-CoA C-acyltransferase | Acetyl-CoA + Acyl-CoA ⇌ CoA + 3-Oxoacyl-CoA | cytosol | 2.3.1.16, 2.3.1.9 | GL538208_1_262 | -
rxn05938_c0: pyruvate ferredoxin oxidoreductase | H+ + CO2 + Acetyl-CoA + 2 Reducedferredoxin ⇌ Pyruvate + CoA + 2 Oxidizedferredoxin | cytosol | 1.2.7.1 | - | -
rxn06510_c0: Lauroyl-CoA:acetyl-CoA C-acyltransferase | Acetyl-CoA + Lauroyl-CoA ⇌ CoA + 3-Oxotetradecanoyl-CoA | cytosol | 2.3.1.16, 2.3.1.9 | GL538208_1_262 | -
rxn07681_c0: rxn07681 | Acetyl-CoA + OPC6-CoA ⇌ CoA + 3-Oxo-OPC8-CoA | cytosol | 2.3.1.16, 2.3.1.9 | GL538208_1_262 | -
rxn07685_c0: rxn07685 | Acetyl-CoA + OPC4-CoA ⇌ CoA + 3-Oxo-OPC6-CoA | cytosol | 2.3.1.16, 2.3.1.9 | GL538208_1_262 | -
rxn07689_c0: rxn07689 | Acetyl-CoA + (+)-7-Isojasmonic acid CoA ⇌ CoA + 3-Oxo-OPC4-CoA | cytosol | 2.3.1.16, 2.3.1.9 | GL538208_1_262 | -
rxn07727_c0: rxn07727 | Acetyl-CoA + (4Z,7Z,10Z,13Z,16Z,19Z)-Docosahexaenoyl-CoA ⇌ CoA + (6Z,9Z,12Z,15Z,18Z,21Z)-3-Oxotetracosahexa-6,9,12,15,18,21-enoyl-CoA | cytosol | 2.3.1.16, 2.3.1.9 | GL538208_1_262 | -
rxn07743_c0: rxn07743 | Acetyl-CoA + (4Z,7Z,10Z,13Z,16Z)-Docosapentaenoyl-CoA ⇌ CoA + (6Z,9Z,12Z,15Z,18Z)-3-Oxotetracosapenta-6,9,12,15,18-enoyl-CoA | cytosol | 2.3.1.16, 2.3.1.9 | GL538208_1_262 | -
rxn07880_c0: 7-methyl-3-oxo-6-octenoyl-CoA:acetyl-CoA C-acyltransferase | CoA + 7-Methyl-3-oxo-6-octenoyl-CoA ⇌ Acetyl-CoA + 5-Methylhex-4-enoyl-CoA | cytosol | 2.3.1.16, 2.3.1.9 | GL538208_1_262 | -
rxn07884_c0: 3-methylcrotonyl-CoA:acetyl-CoA C-acyltransferase | CoA + 5-Methyl-3-oxo-4-hexenoyl-CoA ⇌ H+ + Acetyl-CoA + Dimethylacryloyl-CoA | cytosol | 2.3.1.16, 2.3.1.9 | GL538208_1_262 | -
rxn03288_c0: acetyl-CoA C-acyltransferase, putative / 3-ketoacyl-CoA thiolase, putative | CoA + 3alpha,7alpha-Dihydroxy-5beta-24-oxocholestanoyl-CoA → Propionyl-CoA + Chenodeoxyglycocholoyl-CoA | cytosol | 2.3.1.16, 2.3.1.9 | GL538208_1_262 | -
rxn08767_c0: 3-ketoacyl-CoA thiolase | CoA + 3-Oxostearoyl-CoA → H+ + Acetyl-CoA + Palmitoyl-CoA | cytosol | 2.3.1.16, 2.3.1.9 | GL538208_1_262 | -